# Metabolic pathways - Purpureocillium lilacinum (part 5 of 10)
KEGG pathway plj01100
Organism: Purpureocillium lilacinum (Eukaryotes > Fungi > Ascomycetes > Sordariomycetes)
Projected from a reference pathway through KEGG orthologs, so not all of it need apply to this organism.

Riboflavin biosynthesis, fungi, GTP => riboflavin/FMN/FAD (module M00911, partly present)
8. Riboflavin <=> FMN. ATP + Riboflavin <=> ADP + FMN (R00549, EC 2.7.1.26). Catalysed by riboflavin kinase: PLICBS_006106 (28884909).
9. FMN <=> FAD. ATP + FMN <=> Diphosphate + FAD (R00161, EC 2.7.7.2). Catalysed by FAD synthetase: PLICBS_004364 (28891953).

Adenine ribonucleotide degradation, AMP => Urate (module M00958, partly present)
1. AMP <=> IMP. AMP + H2O <=> IMP + Ammonia (R00181, EC 3.5.4.6). Catalysed by AMP deaminase: PLICBS_006906 (28885338).
2. IMP <=> Inosine. IMP + H2O <=> Inosine + Orthophosphate (R01126, EC 3.1.3.99, 3.1.3.-). Catalysed by IMP and pyridine-specific 5'-nucleotidase: PLICBS_001308 (28882683).
3. From the substrate of step 1: AMP <=> Adenosine. Reaction R00183. No gene is listed for this step.
4. Adenosine <=> Inosine. Adenosine + H2O <=> Inosine + Ammonia (R01560, EC 3.5.4.4). Catalysed by adenosine deaminase CECR1: PLICBS_007778 (28886294), PLICBS_004874 (28890797).
5. Inosine <=> Hypoxanthine. Reaction R01863. No gene is listed for this step.
6. Hypoxanthine <=> Xanthine. Hypoxanthine + NAD+ + H2O <=> Xanthine + NADH + H+ (R01768, EC 1.17.1.4). Catalysed by xanthine dehydrogenase/oxidase: PLICBS_008129 (28889433). Alternatively: Hypoxanthine + Oxygen + H2O <=> Xanthine + Hydrogen peroxide (R01769, EC 1.17.3.2). Catalysed by xanthine dehydrogenase/oxidase: PLICBS_008129.
7. Xanthine <=> Urate. Xanthine + NAD+ + H2O <=> Urate + NADH + H+ (R02103, EC 1.17.1.4). Catalysed by xanthine dehydrogenase/oxidase: PLICBS_008129. Alternatively: Xanthine + H2O + Oxygen <=> Urate + Hydrogen peroxide (R02107, EC 1.17.3.2). Catalysed by xanthine dehydrogenase/oxidase: PLICBS_008129.

Purine degradation, xanthine => urea (module M00546, partly present)
1. Xanthine <=> Urate. Reaction R02103 (PLICBS_008129), as in step 7 of module M00958. Alternatively: Reaction R02107 (PLICBS_008129), as in step 7 of module M00958.
2. Urate <=> 5-Hydroxyisourate. Urate + Oxygen + H2O <=> 5-Hydroxyisourate + Hydrogen peroxide (R02106, EC 1.7.3.3). Catalysed by urate oxidase: PLICBS_005750 (28884496).
3. 5-Hydroxyisourate <=> 5-Hydroxy-2-oxo-4-ureido-2,5-dihydro-1H-imidazole-5-carboxylate. 5-Hydroxyisourate + H2O <=> 5-Hydroxy-2-oxo-4-ureido-2,5-dihydro-1H-imidazole-5-carboxylate (R06601, EC 3.5.2.17). Catalysed by 5-hydroxyisourate hydrolase: PLICBS_010392 (28893897).
4. 5-Hydroxy-2-oxo-4-ureido-2,5-dihydro-1H-imidazole-5-carboxylate <=> (S)-Allantoin. Reaction R06604. No gene is listed for this step.
5. (S)-Allantoin <=> Allantoate. (S)-Allantoin + H2O <=> Allantoate (R02425, EC 3.5.2.5). Catalysed by allantoinase: PLICBS_005462 (28884194).
6. Allantoate <=> Urea. Allantoate + H2O <=> (S)-Ureidoglycolate + Urea (R02422, EC 3.5.3.4). Catalysed by allantoicase: PLICBS_001691 (28882269), PLICBS_008527 (28888992).

Siroheme biosynthesis, glutamyl-tRNA => siroheme (module M00846, partly present)
1. L-Glutamyl-tRNA(Glu) <=> (S)-4-Amino-5-oxopentanoate. Reaction R04109. No gene is listed for this step.
2. (S)-4-Amino-5-oxopentanoate <=> 5-Aminolevulinate. Reaction R02272. No gene is listed for this step.
3. 5-Aminolevulinate <=> Porphobilinogen. Reaction R00036 (PLICBS_004904), as in step 2 of module M00868.
4. Porphobilinogen <=> Hydroxymethylbilane. Reaction R00084 (PLICBS_009234, PLICBS_008948), as in step 3 of module M00868.
5. Hydroxymethylbilane <=> Uroporphyrinogen III. Reaction R03165 (PLICBS_005667), as in step 4 of module M00868.
6. Uroporphyrinogen III <=> Precorrin 2. 2 S-Adenosyl-L-methionine + Uroporphyrinogen III <=> 2 S-Adenosyl-L-homocysteine + Precorrin 2 (R03194, EC 2.1.1.107). Catalysed by uroporphyrin-III C-methyltransferase: PLICBS_003352 (28888143).
7. Precorrin 2 <=> Sirohydrochlorin. Precorrin 2 + NAD+ <=> Sirohydrochlorin + NADH + H+ (R03947, EC 1.3.1.76). Catalysed by precorrin-2 dehydrogenase / sirohydrochlorin ferrochelatase: PLICBS_004764 (28890908).
8. Sirohydrochlorin <=> Siroheme. Siroheme + 2 H+ <=> Fe2+ + Sirohydrochlorin (R02864, EC 4.99.1.4). Catalysed by precorrin-2 dehydrogenase / sirohydrochlorin ferrochelatase: PLICBS_004764.

Heme biosynthesis, bacteria, glutamyl-tRNA => coproporphyrin III => heme (module M00926, partly present)
1. L-Glutamyl-tRNA(Glu) <=> (S)-4-Amino-5-oxopentanoate. Reaction R04109. No gene is listed for this step.
2. (S)-4-Amino-5-oxopentanoate <=> 5-Aminolevulinate. Reaction R02272. No gene is listed for this step.
3. 5-Aminolevulinate <=> Porphobilinogen. Reaction R00036 (PLICBS_004904), as in step 2 of module M00868.
4. Porphobilinogen <=> Hydroxymethylbilane. Reaction R00084 (PLICBS_009234, PLICBS_008948), as in step 3 of module M00868.
5. Hydroxymethylbilane <=> Uroporphyrinogen III. Reaction R03165 (PLICBS_005667), as in step 4 of module M00868.
6. Uroporphyrinogen III <=> Coproporphyrinogen III. Reaction R03197 (PLICBS_006919), as in step 5 of module M00868.
7. Coproporphyrinogen III <=> Coproporphyrin III. Coproporphyrinogen III + 3 Oxygen <=> Coproporphyrin III + 3 Hydrogen peroxide (R04178, EC 1.3.3.15). Catalysed by protoporphyrinogen/coproporphyrinogen III oxidase: PLICBS_007001.
8. Coproporphyrin III <=> Fe-coproporphyrin III. Fe-coproporphyrin III + 2 H+ <=> Coproporphyrin III + Fe2+ (R11329, EC 4.99.1.9). Catalysed by protoporphyrin/coproporphyrin ferrochelatase: PLICBS_001130.
9. Fe-coproporphyrin III <=> Heme. Reaction R11522. No gene is listed for this step.

Pantothenate biosynthesis, valine/L-aspartate => pantothenate (module M00119, partly present)
1. L-Valine <=> 3-Methyl-2-oxobutanoic acid. Reaction R01214 (PLICBS_007624, PLICBS_001842, PLICBS_002151, PLICBS_000117), as in step 5 of module M00019.
2. 3-Methyl-2-oxobutanoic acid <=> 2-Dehydropantoate. 5,10-Methylenetetrahydrofolate + 3-Methyl-2-oxobutanoic acid + H2O <=> Tetrahydrofolate + 2-Dehydropantoate (R01226, EC 2.1.2.11). Catalysed by 3-methyl-2-oxobutanoate hydroxymethyltransferase: PLICBS_007661 (28886169), PLICBS_010121 (28893105).
3. 2-Dehydropantoate <=> (R)-Pantoate. (R)-Pantoate + NADP+ <=> 2-Dehydropantoate + NADPH + H+ (R02472, EC 1.1.1.169). Catalysed by 2-dehydropantoate 2-reductase: PLICBS_002251 (28886936).
4. New starting compound: L-Aspartate <=> beta-Alanine. L-Aspartate <=> beta-Alanine + CO2 (R00489, EC 4.1.1.15). Catalysed by glutamate decarboxylase: PLICBS_000488, PLICBS_005340, PLICBS_008137, PLICBS_006192.
5. (R)-Pantoate + beta-Alanine <=> Pantothenate. ATP + (R)-Pantoate + beta-Alanine <=> AMP + Diphosphate + Pantothenate (R02473, EC 6.3.2.1). Catalysed by pantoate--beta-alanine ligase: PLICBS_004723 (28890952).

Malonate semialdehyde pathway, propanoyl-CoA => acetyl-CoA (module M00013, partly present)
1. Propanoyl-CoA <=> Propenoyl-CoA. Reaction R04432 or R12356. No gene is listed for this step.
2. Propenoyl-CoA <=> 3-Hydroxypropionyl-CoA. 3-Hydroxypropionyl-CoA <=> Propenoyl-CoA + H2O (R03045, EC 4.2.1.17, 4.2.1.-). Catalysed by enoyl-CoA hydratase: PLICBS_000434, PLICBS_002967; multifunctional beta-oxidation protein: PLICBS_001068 (28882909).
3. 3-Hydroxypropionyl-CoA <=> 3-Hydroxypropanoate. 3-Hydroxypropanoate + CoA <=> 3-Hydroxypropionyl-CoA + H2O (R03158, EC 3.1.2.4). Catalysed by 3-hydroxyisobutyryl-CoA hydrolase: PLICBS_009490 (28890149).
4. 3-Hydroxypropanoate <=> 3-Oxopropanoate. 3-Hydroxypropanoate + NAD+ <=> 3-Oxopropanoate + NADH + H+ (R01608, EC 1.1.1.59). Catalysed by 3-hydroxyisobutyrate/3-hydroxypropionate dehydrogenase: PLICBS_003849 (28888681), PLICBS_009939 (28892314), PLICBS_009938 (90643490).
5. 3-Oxopropanoate <=> Acetyl-CoA. 3-Oxopropanoate + CoA + NAD+ <=> Acetyl-CoA + CO2 + NADH + H+ (R00705, EC 1.2.1.18, 1.2.1.27). Catalysed by malonate-semialdehyde dehydrogenase (acetylating) / methylmalonate-semialdehyde dehydrogenase: PLICBS_002471 (28887199). Alternatively: 3-Oxopropanoate + CoA + NADP+ <=> Acetyl-CoA + CO2 + NADPH + H+ (R00706, EC 1.2.1.18). Catalysed by malonate-semialdehyde dehydrogenase (acetylating) / methylmalonate-semialdehyde dehydrogenase: PLICBS_002471.

Pyrimidine deoxyribonucleotide biosynthesis, UDP => dTTP (module M00938, partly present)
1. UDP <=> dUDP. Reaction R02018 (PLICBS_008510, PLICBS_003570), as in step 7 of module M00053.
2. dUDP <=> dUTP. Reaction R02331 (PLICBS_009686), as in step 8 of module M00053.
3. dUTP <=> dUMP. Reaction R02100. No gene is listed for this step.
4. dUMP <=> dTMP. dUMP + 5,10-Methylenetetrahydrofolate <=> Dihydrofolate + dTMP (R02101, EC 2.1.1.45). Catalysed by thymidylate synthase: PLICBS_010489 (28891433).
5. dTMP <=> dTDP. ATP + dTMP <=> ADP + dTDP (R02094, EC 2.7.4.9). Catalysed by dTMP kinase: PLICBS_008942 (28892806).
6. dTDP <=> dTTP. ATP + dTDP <=> ADP + dTTP (R02093, EC 2.7.4.6). Catalysed by nucleoside-diphosphate kinase: PLICBS_009686.

Pantothenate biosynthesis, 2-oxoisovalerate/spermine => pantothenate (module M00913, partly present)
1. 3-Methyl-2-oxobutanoic acid <=> 2-Dehydropantoate. Reaction R01226 (PLICBS_007661, PLICBS_010121), as in step 2 of module M00119.
2. 2-Dehydropantoate <=> (R)-Pantoate. Reaction R02472 (PLICBS_002251), as in step 3 of module M00119.
3. New starting compound: Spermine <=> 3-Aminopropanal. Spermine + Oxygen + H2O <=> Spermidine + 3-Aminopropanal + Hydrogen peroxide (R09076, EC 1.5.3.16). Catalysed by polyamine oxidase: PLICBS_005316 (28884037).
4. 3-Aminopropanal <=> beta-Alanine. 3-Aminopropanal + NAD+ + H2O <=> beta-Alanine + NADH + H+ (R00904, EC 1.2.1.3). Catalysed by aldehyde dehydrogenase (NAD+): PLICBS_002222 (28886903), PLICBS_003747 (28888572), PLICBS_008269 (28889278), PLICBS_008803 (28889773), PLICBS_004725 (28890950), PLICBS_000001 (28892485), PLICBS_007481 (90643230).
5. (R)-Pantoate + beta-Alanine <=> Pantothenate. Reaction R02473 (PLICBS_004723), as in step 5 of module M00119.

Ornithine biosynthesis, glutamate => ornithine (module M00028, partly present)
1. L-Glutamate <=> N-Acetyl-L-glutamate. Acetyl-CoA + L-Glutamate <=> CoA + N-Acetyl-L-glutamate (R00259, EC 2.3.1.1). Catalysed by amino-acid N-acetyltransferase: PLICBS_001224 (28882773); glutamate N-acetyltransferase / amino-acid N-acetyltransferase: PLICBS_009536 (28890196).
2. N-Acetyl-L-glutamate <=> N-Acetyl-L-glutamate 5-phosphate. Reaction R02649. No gene is listed for this step.
3. N-Acetyl-L-glutamate 5-phosphate <=> N-Acetyl-L-glutamate 5-semialdehyde. Reaction R03443. No gene is listed for this step.
4. N-Acetyl-L-glutamate 5-semialdehyde <=> N-Acetylornithine. N-Acetylornithine + 2-Oxoglutarate <=> N-Acetyl-L-glutamate 5-semialdehyde + L-Glutamate (R02283, EC 2.6.1.11). Catalysed by acetylornithine aminotransferase: PLICBS_008139 (90643306).
5. N-Acetylornithine <=> L-Ornithine. N-Acetylornithine + H2O <=> Acetate + L-Ornithine (R00669, EC 3.5.1.16). Catalysed by acetylornithine deacetylase: PLICBS_000091 (28892452). Alternatively: N-Acetylornithine + L-Glutamate <=> L-Ornithine + N-Acetyl-L-glutamate (R02282, EC 2.3.1.35). Catalysed by glutamate N-acetyltransferase / amino-acid N-acetyltransferase: PLICBS_009536.

Ascorbate biosynthesis, animals, glucose-1P => ascorbate (module M00129, partly present)
1. D-Glucose 1-phosphate <=> UDP-glucose. Reaction R00289 (PLICBS_002439), as in step 3 of module M00549.
2. UDP-glucose <=> UDP-glucuronate. UDP-glucose + H2O + 2 NAD+ <=> UDP-glucuronate + 2 NADH + 2 H+ (R00286, EC 1.1.1.22). Catalysed by UDPglucose 6-dehydrogenase: PLICBS_004776 (28890895).
3. UDP-glucuronate <=> beta-D-Glucuronoside. Reaction R01383. No gene is listed for this step.
4. beta-D-Glucuronoside <=> D-Glucuronate. Reaction R01478. No gene is listed for this step.
5. D-Glucuronate <=> L-Gulonate. L-Gulonate + NADP+ <=> D-Glucuronate + NADPH + H+ (R01481, EC 1.1.1.2). Catalysed by alcohol dehydrogenase (NADP+): PLICBS_003272 (28888060), PLICBS_008179 (28889378), PLICBS_008939 (28892809), PLICBS_009080 (28892916).
6. L-Gulonate <=> L-Gulono-1,4-lactone. L-Gulono-1,4-lactone + H2O <=> L-Gulonate (R02933, EC 3.1.1.17). Catalysed by gluconolactonase: PLICBS_001820 (28886466).
7. L-Gulono-1,4-lactone => Ascorbate. Reaction R03184 then R00647 or R10053. No gene is listed for this step.

Coenzyme A biosynthesis, pantothenate => CoA (module M00120, partly present)
1. Pantothenate <=> D-4'-Phosphopantothenate. ATP + Pantothenate <=> ADP + D-4'-Phosphopantothenate (R03018, EC 2.7.1.33). Catalysed by type II pantothenate kinase: PLICBS_001334 (28882654).
2. D-4'-Phosphopantothenate <=> (R)-4'-Phosphopantothenoyl-L-cysteine. ATP + D-4'-Phosphopantothenate + L-Cysteine <=> AMP + Diphosphate + (R)-4'-Phosphopantothenoyl-L-cysteine (R04230, EC 6.3.2.51). Catalysed by phosphopantothenate---cysteine ligase (ATP): PLICBS_001386 (28882599).
3. (R)-4'-Phosphopantothenoyl-L-cysteine <=> Pantetheine 4'-phosphate. (R)-4'-Phosphopantothenoyl-L-cysteine <=> Pantetheine 4'-phosphate + CO2 (R03269, EC 4.1.1.36). Catalysed by phosphopantothenoylcysteine decarboxylase: PLICBS_001840 (28886487).
4. Pantetheine 4'-phosphate <=> Dephospho-CoA. Reaction R03035. No gene is listed for this step.
5. Dephospho-CoA <=> CoA. ATP + Dephospho-CoA <=> ADP + CoA (R00130, EC 2.7.1.24). Catalysed by dephospho-CoA kinase: PLICBS_000564 (28883468).

Betaine degradation, bacteria, betaine => pyruvate (module M00975, partly present)
1. Betaine <=> N,N-Dimethylglycine. Reaction R13016. No gene is listed for this step.
2. N,N-Dimethylglycine <=> Sarcosine. N,N-Dimethylglycine + Tetrahydrofolate + Oxygen <=> Sarcosine + 5,10-Methylenetetrahydrofolate + Hydrogen peroxide (R01564, EC 1.5.3.10). Catalysed by dimethylglycine oxidase: PLICBS_003991 (28891846).
3. Sarcosine <=> Glycine. Sarcosine + H2O + Oxygen <=> Glycine + Formaldehyde + Hydrogen peroxide (R00610, EC 1.5.3.1). Catalysed by sarcosine oxidase / L-pipecolate oxidase: PLICBS_001531 (28882437), PLICBS_005221 (28883925), PLICBS_006029 (28884817), PLICBS_006066 (28884864), PLICBS_003496 (28888292), PLICBS_009556 (28890218), PLICBS_009037 (28892873), PLICBS_006767 (90643170).
4. Glycine <=> L-Serine. Reaction R00945 (PLICBS_005377, PLICBS_010263), as in step 1 of module M00141.
5. L-Serine <=> Pyruvate. L-Serine <=> Pyruvate + Ammonia (R00220, EC 4.3.1.17, 4.3.1.19). Catalysed by threonine dehydratase: PLICBS_004973 (28890678), PLICBS_004243 (28892083); L-serine/L-threonine ammonia-lyase: PLICBS_006342 (28885173), PLICBS_009328 (28889990).

Inositol phosphate metabolism, PI=> PIP2 => Ins(1,4,5)P3 => Ins(1,3,4,5)P4 (module M00130, partly present)
1. 1-Phosphatidyl-D-myo-inositol <=> 1-Phosphatidyl-1D-myo-inositol 4-phosphate. ATP + 1-Phosphatidyl-D-myo-inositol <=> ADP + 1-Phosphatidyl-1D-myo-inositol 4-phosphate (R03361, EC 2.7.1.67). Catalysed by phosphatidylinositol 4-kinase A: PLICBS_007146 (28885606); phosphatidylinositol 4-kinase type 2: PLICBS_003664 (28888475); phosphatidylinositol 4-kinase B: PLICBS_000654 (28883373).
2. 1-Phosphatidyl-1D-myo-inositol 4-phosphate <=> 1-Phosphatidyl-D-myo-inositol 4,5-bisphosphate. ATP + 1-Phosphatidyl-1D-myo-inositol 4-phosphate <=> ADP + 1-Phosphatidyl-D-myo-inositol 4,5-bisphosphate (R03469, EC 2.7.1.68). Catalysed by 1-phosphatidylinositol-4-phosphate 5-kinase: PLICBS_005286 (28884009).
3. 1-Phosphatidyl-D-myo-inositol 4,5-bisphosphate <=> D-myo-Inositol 1,4,5-trisphosphate. 1-Phosphatidyl-D-myo-inositol 4,5-bisphosphate + H2O <=> D-myo-Inositol 1,4,5-trisphosphate + 1,2-Diacyl-sn-glycerol (R03435, EC 3.1.4.11). Catalysed by phosphatidylinositol phospholipase C, delta: PLICBS_001605 (28882358), PLICBS_009137 (28888707), PLICBS_000099 (28892442).
4. D-myo-Inositol 1,4,5-trisphosphate <=> 1D-myo-Inositol 1,3,4,5-tetrakisphosphate. Reaction R03433. No gene is listed for this step.

Assimilatory sulfate reduction, sulfate => H2S (module M00176, partly present)
1. Sulfate <=> Adenylyl sulfate. ATP + Sulfate <=> Diphosphate + Adenylyl sulfate (R00529, EC 2.7.7.4). Catalysed by sulfate adenylyltransferase: PLICBS_001461 (28882516).
2. Adenylyl sulfate <=> 3'-Phosphoadenylyl sulfate. Reaction R00509. No gene is listed for this step.
3. 3'-Phosphoadenylyl sulfate <=> Sulfite. Thioredoxin + 3'-Phosphoadenylyl sulfate <=> Thioredoxin disulfide + Sulfite + Adenosine 3',5'-bisphosphate (R02021, EC 1.8.4.8). Catalysed by phosphoadenosine phosphosulfate reductase: PLICBS_003348 (28888138).
4. Sulfite <=> Hydrogen sulfide. Hydrogen sulfide + 3 NADP+ + 3 H2O <=> Sulfite + 3 NADPH + 3 H+ (R00858, EC 1.8.1.2). Catalysed by sulfite reductase (NADPH) flavoprotein alpha-component: PLICBS_006028 (28884816); sulfite reductase (NADPH) hemoprotein beta-component: PLICBS_004690 (28890989).

Keratan sulfate degradation (module M00079, partly present)
1. Keratan sulfate <=> (Gal)2 (GlcNAc)2 (S)3. Reaction R07805. No gene is listed for this step.
2. (Gal)2 (GlcNAc)2 (S)3 <=> (Gal)2 (GlcNAc)2 (S)2. Reaction R07806. No gene is listed for this step.
3. (Gal)2 (GlcNAc)2 (S)2 <=> (Gal)1 (GlcNAc)2 (S)2. Reaction R07807. No gene is listed for this step.
4. (Gal)1 (GlcNAc)2 (S)2 <=> (Gal)1 (GlcNAc)2 (S)1. G13073 + H2O <=> G13074 + Sulfate (R07808, EC 3.1.6.14). Catalysed by N-acetylglucosamine-6-sulfatase: PLICBS_006217 (28885039), PLICBS_008828 (28889745).
5. (Gal)1 (GlcNAc)2 (S)1 <=> (Gal)1 (GlcNAc)1 (S)1. G13074 + H2O <=> G01391 + N-Acetyl-D-glucosamine (R07809, EC 3.2.1.52). Catalysed by hexosaminidase: PLICBS_001690 (28882270), PLICBS_001435 (28882547), PLICBS_002090 (28886769), PLICBS_003127 (28887912), PLICBS_009943 (28892310), PLICBS_009934 (28892318).
Alternative to steps 4-5: (Gal)1 (GlcNAc)2 (S)2 <=> (Gal)1 (GlcNAc)1 (S)1. G13073 + H2O <=> G01391 + N-Acetyl-D-glucosamine 6-sulfate (R07810, EC 3.2.1.52). Catalysed by hexosaminidase: PLICBS_001690, PLICBS_001435, PLICBS_002090, PLICBS_003127, PLICBS_009943, PLICBS_009934.

Proline metabolism (module M00972, partly present)
1. L-Ornithine <=> L-Glutamate 5-semialdehyde. L-Ornithine + 2-Oxoglutarate <=> L-Glutamate 5-semialdehyde + L-Glutamate (R00667, EC 2.6.1.13). Catalysed by ornithine--oxo-acid transaminase: PLICBS_000596 (28883428).
2. L-Glutamate 5-semialdehyde <=> (S)-1-Pyrroline-5-carboxylate. L-Glutamate 5-semialdehyde <=> (S)-1-Pyrroline-5-carboxylate + H2O (R03314). Non-enzymatic.
3. (S)-1-Pyrroline-5-carboxylate <=> L-Proline. L-Proline + NAD+ <=> (S)-1-Pyrroline-5-carboxylate + NADH + H+ (R01248, EC 1.5.1.2). Catalysed by pyrroline-5-carboxylate reductase: PLICBS_005218, PLICBS_003023. Alternatively: Reaction R01251 (PLICBS_005218, PLICBS_003023), as in step 4 of module M00015.
4. L-Proline <=> (S)-1-Pyrroline-5-carboxylate. Reaction R01253. No gene is listed for this step.

Fusarinine C biosynthesis, ornithine => fusarinine C (module M01071, partly present)
1. (R)-Mevalonate <=> Mevalonyl-CoA (R13751). Catalysed by mevalonyl-CoA ligase: PLICBS_002360 (28887061).
2. Mevalonyl-CoA <=> Anhydromevalonyl-CoA. Reaction R13752. No gene is listed for this step.
3. New starting compound: L-Ornithine <=> N5-Hydroxy-L-ornithine. L-Ornithine + NADH + H+ + Oxygen <=> N5-Hydroxy-L-ornithine + NAD+ + H2O (R10790, EC 1.14.13.196). Catalysed by L-ornithine N5-monooxygenase: PLICBS_007871. Alternatively: Reaction R10789 (PLICBS_007871), as in step 1 of module M01070.
4. Anhydromevalonyl-CoA + N5-Hydroxy-L-ornithine <=> N5-Anhydromevalonyl-N5-hydroxy-L-ornithine. N5-Hydroxy-L-ornithine + Anhydromevalonyl-CoA <=> N5-Anhydromevalonyl-N5-hydroxy-L-ornithine + CoA (R13753, EC 2.3.1.-). Catalysed by N5-hydroxy-L-ornithine N5-transacylase: PLICBS_002361 (28887062).
5. N5-Anhydromevalonyl-N5-hydroxy-L-ornithine <=> Fusarinine C. 3 N5-Anhydromevalonyl-N5-hydroxy-L-ornithine <=> Fusarinine C (R13754). Catalysed by fusarinine C synthase: PLICBS_002359 (28887059).

GPI-anchor remodeling (module M00983, partly present)
1. C22970 <=> C22971. C22970 + H2O <=> C22971 + Hexadecanoic acid (R13398, EC 3.-.-.-). Catalysed by GPI inositol-deacylase: PLICBS_001236 (28882761).
2. C22971 <=> C22963. C22971 + H2O <=> C22963 + Ethanolamine phosphate (R13399, EC 3.1.-.-). Catalysed by ethanolamine phosphate phosphodiesterase: PLICBS_004204 (28892130), PLICBS_009910 (28893122).
3. C22963 <=> C22964. C22963 + H2O <=> C22964 + Unsaturated fatty acid (R13394, EC 3.1.1.-). Catalysed by post-GPI attachment to proteins factor 3: PLICBS_007166 (28885628).
4. C22964 <=> C22965. Reaction R13396. No gene is listed for this step.

Serine biosynthesis, glycerate-3P => serine (module M00020, partly present)
1. 3-Phospho-D-glycerate <=> 3-Phosphonooxypyruvate. 3-Phospho-D-glycerate + NAD+ <=> 3-Phosphonooxypyruvate + NADH + H+ (R01513, EC 1.1.1.95). Catalysed by D-3-phosphoglycerate dehydrogenase / 2-oxoglutarate reductase: PLICBS_007593 (28886091), PLICBS_008751 (28889831).
2. 3-Phosphonooxypyruvate <=> O-Phospho-L-serine. Reaction R04173. No gene is listed for this step.
3. O-Phospho-L-serine <=> L-Serine. O-Phospho-L-serine + H2O <=> L-Serine + Orthophosphate (R00582, EC 3.1.3.3). Catalysed by phosphoserine phosphatase: PLICBS_003347 (28888136).

GABA biosynthesis, eukaryotes, putrescine => GABA (module M00135, partly present)
1. Putrescine <=> N-Acetylputrescine. Reaction R01156. No gene is listed for this step.
2. N-Acetylputrescine <=> N4-Acetylaminobutanal. N-Acetylputrescine + H2O + Oxygen <=> N4-Acetylaminobutanal + Ammonia + Hydrogen peroxide (R04025, EC 1.4.3.4). Catalysed by monoamine oxidase: PLICBS_004305 (28892019), PLICBS_009840 (28893394).
3. N4-Acetylaminobutanal <=> 4-Acetamidobutanoate. N4-Acetylaminobutanal + NAD+ + H2O <=> 4-Acetamidobutanoate + NADH + H+ (R05050, EC 1.2.1.3). Catalysed by aldehyde dehydrogenase (NAD+): PLICBS_002222, PLICBS_003747, PLICBS_008269, PLICBS_008803, PLICBS_004725, PLICBS_000001, PLICBS_007481.
4. 4-Acetamidobutanoate <=> 4-Aminobutanoate. Reaction R01987. No gene is listed for this step.

Catecholamine biosynthesis, tyrosine => dopamine => noradrenaline => adrenaline (module M00042, partly present)
1. L-Tyrosine <=> 3,4-Dihydroxy-L-phenylalanine. L-Tyrosine + Oxygen <=> 3,4-Dihydroxy-L-phenylalanine + H2O (R00731, EC 1.14.18.1). Catalysed by tyrosinase: PLICBS_000498 (28883541), PLICBS_006597 (28892626).
2. 3,4-Dihydroxy-L-phenylalanine <=> Dopamine. 3,4-Dihydroxy-L-phenylalanine <=> Dopamine + CO2 (R02080, EC 4.1.1.28). Catalysed by aromatic-L-amino-acid/L-tryptophan decarboxylase: PLICBS_001107 (28882866).
3. Dopamine <=> L-Noradrenaline. Reaction R02535. No gene is listed for this step.
4. L-Noradrenaline <=> L-Adrenaline. Reaction R02533. No gene is listed for this step.

Phosphatidylcholine (PC) biosynthesis, choline => PC (module M00090, partly present)
1. Choline <=> Choline phosphate. ATP + Choline <=> ADP + Choline phosphate (R01021, EC 2.7.1.32). Catalysed by choline kinase: PLICBS_003383 (28888177), PLICBS_008834 (28889740).
2. Choline phosphate <=> CDP-choline. CTP + Choline phosphate <=> Diphosphate + CDP-choline (R01890, EC 2.7.7.15). Catalysed by choline-phosphate cytidylyltransferase: PLICBS_010319 (28891628).
3. CDP-choline <=> Phosphatidylcholine. Reaction R01321. No gene is listed for this step.

UDP-L-Rha biosynthesis, UDP-Glc => UDP-L-Rha (module M01021, partly present)
1. UDP-glucose <=> UDP-4-dehydro-6-deoxy-D-glucose. Reaction R00293. No gene is listed for this step.
2. UDP-4-dehydro-6-deoxy-D-glucose <=> UDP-4-keto-rhamnose (R08704, EC 1.1.1.-, 5.1.3.-). Catalysed by 3,5-epimerase/4-reductase: PLICBS_007579 (28886078), PLICBS_004198 (28892136).
3. UDP-4-keto-rhamnose <=> UDP-L-rhamnose. UDP-4-keto-rhamnose + NADPH + H+ <=> UDP-L-rhamnose + NADP+ (R08705, EC 1.1.1.-). Catalysed by 3,5-epimerase/4-reductase: PLICBS_007579, PLICBS_004198.

Neurosporaxanthin biosynthesis, fungi, lycopene => neurosporaxanthin (module M01042, partly present)
1. Lycopene <=> 3,4-Dehydrolycopene. Reaction R07518. No gene is listed for this step.
2. 3,4-Dehydrolycopene <=> Torulene. Reaction R10508. No gene is listed for this step.
3. Torulene <=> 4'-Apo-beta,psi-caroten-4'-al. Torulene + Oxygen <=> 4'-Apo-beta,psi-caroten-4'-al + 3-Methyl-2-butenal (R09782, EC 1.13.11.59). Catalysed by torulene dioxygenase: PLICBS_004035 (28891801).
4. 4'-Apo-beta,psi-caroten-4'-al <=> Neurosporaxanthin. 4'-Apo-beta,psi-caroten-4'-al + NAD+ + H2O <=> Neurosporaxanthin + NADH + H+ (R09783, EC 1.2.1.82). Catalysed by beta-apo-4'-carotenal oxygenase: PLICBS_004927 (28890737).

Further reactions
(25R)-3alpha,7alpha,12alpha-Trihydroxy-5beta-cholestan-26-oyl-CoA <=> (25S)-3alpha,7alpha,12alpha-Trihydroxy-5beta-cholestan-26-oyl-CoA (R08734, EC 5.1.99.4). Catalysed by alpha-methylacyl-CoA racemase: PLICBS_009338 (28890001).
3alpha,7alpha,12alpha-Trihydroxy-5beta-24-oxocholestanoyl-CoA <=> Choloyl-CoA. Propanoyl-CoA + Choloyl-CoA <=> CoA + 3alpha,7alpha,12alpha-Trihydroxy-5beta-24-oxocholestanoyl-CoA (R03719, EC 2.3.1.176). Catalysed by sterol carrier protein 2: PLICBS_009278 (28888856).
(25R)-3alpha,7alpha-Dihydroxy-5beta-cholestanoyl-CoA <=> (25S)-3alpha,7alpha-Dihydroxy-5beta-cholestanoyl-CoA (R08739, EC 5.1.99.4). Catalysed by alpha-methylacyl-CoA racemase: PLICBS_009338.
3alpha,7alpha-Dihydroxy-5beta-24-oxocholestanoyl-CoA <=> Chenodeoxycholoyl-CoA. Propanoyl-CoA + Chenodeoxycholoyl-CoA <=> CoA + 3alpha,7alpha-Dihydroxy-5beta-24-oxocholestanoyl-CoA (R04811, EC 2.3.1.176). Catalysed by sterol carrier protein 2: PLICBS_009278.
Cycloartenol <=> 24-Methylidenecycloartanol. Cycloartenol + S-Adenosyl-L-methionine <=> 24-Methylidenecycloartanol + S-Adenosyl-L-homocysteine (R07481, EC 2.1.1.41). Catalysed by sterol 24-C-methyltransferase: PLICBS_006480, PLICBS_006719.
Obtusifoliol <=> 4alpha-Methyl-5alpha-ergosta-8,14,24(28)-trien-3beta-ol. Obtusifoliol + 3 [Reduced NADPH---hemoprotein reductase] + 3 Oxygen <=> 4alpha-Methyl-5alpha-ergosta-8,14,24(28)-trien-3beta-ol + Formate + 3 [Oxidized NADPH---hemoprotein reductase] + 4 H2O (R05731, EC 1.14.14.154). Catalysed by sterol 14alpha-demethylase: PLICBS_006867, PLICBS_007320.
4alpha-Methyl-5alpha-ergosta-8,14,24(28)-trien-3beta-ol <=> 4alpha-Methylfecosterol. 4alpha-Methyl-5alpha-ergosta-8,14,24(28)-trien-3beta-ol + NADPH + H+ <=> 4alpha-Methylfecosterol + NADP+ (R07483, EC 1.3.1.70). Catalysed by Delta14-sterol reductase: PLICBS_000327, PLICBS_003281.
4alpha-Methylfecosterol <=> 24-Methylenelophenol (R07484, EC 5.3.3.5). Catalysed by cholestenol Delta-isomerase: PLICBS_000666, PLICBS_005469, PLICBS_006737.
Delta7-Avenasterol <=> 5-Dehydroavenasterol. Delta7-Avenasterol + 2 Ferrocytochrome b5 + Oxygen + 2 H+ <=> 5-Dehydroavenasterol + 2 Ferricytochrome b5 + 2 H2O (R07486, EC 1.14.19.20). Catalysed by Delta7-sterol 5-desaturase: PLICBS_002287.
Isofucosterol <=> beta-Sitosterol. Isofucosterol + NADPH + H+ <=> beta-Sitosterol + NADP+ (R07488, EC 1.3.1.-). Catalysed by Delta24-sterol reductase: PLICBS_009782.
24-Methylenecholesterol <=> Campesterol. 24-Methylenecholesterol + NADPH + H+ <=> Campesterol + NADP+ (R07493, EC 1.3.1.-). Catalysed by Delta24-sterol reductase: PLICBS_009782.
3-Oxopropanoate <=> 3-Hydroxypropanoate. 3-Hydroxypropanoate + NADP+ <=> 3-Oxopropanoate + NADPH + H+ (R09289, EC 1.1.1.-). Catalysed by 3-hydroxy acid dehydrogenase / malonic semialdehyde reductase: PLICBS_004664 (28891017).
(3S)-Citramalyl-CoA <=> Acetyl-CoA + Pyruvate (R00237, EC 4.1.3.25). Catalysed by (S)-citramalyl-CoA lyase: PLICBS_002528 (28887267).
3-Oxo-OPC8-CoA <=> OPC6-CoA. OPC6-CoA + Acetyl-CoA <=> CoA + 3-Oxo-OPC8-CoA (R07891, EC 2.3.1.16). Catalysed by acetyl-CoA acyltransferase 1: PLICBS_005960, PLICBS_007616, PLICBS_010457.
3-Oxo-OPC6-CoA <=> OPC4-CoA. OPC4-CoA + Acetyl-CoA <=> CoA + 3-Oxo-OPC6-CoA (R07895, EC 2.3.1.16). Catalysed by acetyl-CoA acyltransferase 1: PLICBS_005960, PLICBS_007616, PLICBS_010457.
3-Oxo-OPC4-CoA <=> (+)-7-Isojasmonic acid CoA. (+)-7-Isojasmonic acid CoA + Acetyl-CoA <=> CoA + 3-Oxo-OPC4-CoA (R07899, EC 2.3.1.16). Catalysed by acetyl-CoA acyltransferase 1: PLICBS_005960, PLICBS_007616, PLICBS_010457.
L-Phenylalanine <=> trans-Cinnamate. L-Phenylalanine <=> trans-Cinnamate + Ammonia (R00697, EC 4.3.1.24). Catalysed by phenylalanine ammonia-lyase: PLICBS_007659 (28886167), PLICBS_002002 (28886669).
4-Coumarate <=> p-Coumaroyl-CoA. ATP + 4-Coumarate + CoA <=> AMP + Diphosphate + p-Coumaroyl-CoA (R01616, EC 6.2.1.12). Catalysed by 4-coumarate--CoA ligase: PLICBS_003356 (28888147), PLICBS_005093 (28890544).
Pyruvate <=> Oxaloacetate. ATP + Pyruvate + HCO3- <=> ADP + Orthophosphate + Oxaloacetate (R00344, EC 6.4.1.1). Catalysed by pyruvate carboxylase: PLICBS_002644 (28887389).
Citrate <=> Acetyl-CoA. ATP + Citrate + CoA <=> ADP + Orthophosphate + Acetyl-CoA + Oxaloacetate (R00352, EC 2.3.3.8). Catalysed by ATP citrate (pro-S)-lyase: PLICBS_008577 (28888939), PLICBS_008576 (28888940).
2-Oxoglutarate <=> L-Glutamate. L-Glutamate + NADP+ + H2O <=> 2-Oxoglutarate + Ammonia + NADPH + H+ (R00248, EC 1.4.1.4). Catalysed by glutamate dehydrogenase (NADP+): PLICBS_009340 (28890003).
trans-Anhydromevalonate 5-phosphate <=> Isopentenyl phosphate. trans-Anhydromevalonate 5-phosphate <=> Isopentenyl phosphate + CO2 (R12895, EC 4.1.1.126). Catalysed by flavin prenyltransferase: PLICBS_007771 (28886287).
Dolichyl phosphate D-mannose + [Protein]-L-serine <=> (Man)1 (Ser/Thr)1. Dolichyl phosphate D-mannose + [Protein]-L-serine <=> Dolichyl phosphate + G13027 (R07620, EC 2.4.1.109). Catalysed by dolichyl-phosphate-mannose-protein mannosyltransferase: PLICBS_007368 (28885847), PLICBS_008209 (28889347), PLICBS_006518 (28893316).
5-Oxopentanoate <=> Glutarate. 5-Oxopentanoate + NAD+ + H2O <=> Glutarate + NADH + H+ (R02401, EC 1.2.1.20). Catalysed by succinate-semialdehyde dehydrogenase / glutarate-semialdehyde dehydrogenase: PLICBS_004451.
Glutaryl-CoA <=> Crotonoyl-CoA. Glutaryl-CoA + Electron-transferring flavoprotein <=> Crotonoyl-CoA + Reduced electron-transferring flavoprotein + CO2 (R02488, EC 1.3.8.6). Catalysed by glutaryl-CoA dehydrogenase: PLICBS_005382 (28884109).
L-Glutamate <=> L-Glutamyl-tRNA(Glu). tRNA(Glu) + L-Glutamate + ATP <=> L-Glutamyl-tRNA(Glu) + Diphosphate + AMP (R05578, EC 6.1.1.17). Catalysed by glutamyl-tRNA synthetase: PLICBS_005746 (28884492), PLICBS_009767 (28890437).
Malonyl-[acp] methyl ester <=> 3-Ketoglutaryl-[acp] methyl ester. Malonyl-[acp] methyl ester + Malonyl-[acyl-carrier protein] <=> 3-Ketoglutaryl-[acp] methyl ester + CO2 + Acyl-carrier protein (R10115, EC 2.3.1.179). Catalysed by 3-oxoacyl-[acyl-carrier-protein] synthase II: PLICBS_003052.
3-Ketoglutaryl-[acp] methyl ester <=> 3-Hydroxyglutaryl-[acp] methyl ester. 3-Ketoglutaryl-[acp] methyl ester + NADPH + H+ <=> 3-Hydroxyglutaryl-[acp] methyl ester + NADP+ (R10116, EC 1.1.1.100). Catalysed by 3-oxoacyl-[acyl-carrier protein] reductase: PLICBS_001770, PLICBS_003270, PLICBS_008704, PLICBS_009895, PLICBS_006711, PLICBS_000030.
Glutaryl-[acp] methyl ester <=> 3-Ketopimeloyl-[acp] methyl ester. Glutaryl-[acp] methyl ester + Malonyl-[acyl-carrier protein] <=> 3-Ketopimeloyl-[acp] methyl ester + CO2 + Acyl-carrier protein (R10119, EC 2.3.1.179). Catalysed by 3-oxoacyl-[acyl-carrier-protein] synthase II: PLICBS_003052.
3-Ketopimeloyl-[acp] methyl ester <=> 3-Hydroxypimeloyl-[acp] methyl ester. 3-Ketopimeloyl-[acp] methyl ester + NADPH + H+ <=> 3-Hydroxypimeloyl-[acp] methyl ester + NADP+ (R10120, EC 1.1.1.100). Catalysed by 3-oxoacyl-[acyl-carrier protein] reductase: PLICBS_001770, PLICBS_003270, PLICBS_008704, PLICBS_009895, PLICBS_006711, PLICBS_000030.
4-Hydroxy-3-polyprenylbenzoate <=> 2-Polyprenylphenol. 2-Polyprenylphenol + CO2 <=> 4-Hydroxy-3-polyprenylbenzoate (R04985, EC 4.1.1.98). Catalysed by flavin prenyltransferase: PLICBS_007771.
5-Methoxy-2-methyl-3-(all-trans-polyprenyl)benzene-1,4-diol <=> 3-Demethylubiquinol. 5-Methoxy-2-methyl-3-(all-trans-polyprenyl)benzene-1,4-diol + Reduced acceptor + Oxygen <=> 3-Demethylubiquinol + Acceptor + H2O (R12067, EC 1.14.99.60). Catalysed by 3-demethoxyubiquinol 3-hydroxylase: PLICBS_010431.
L-Aspartate 4-semialdehyde <=> (2S,4S)-4-Hydroxy-2,3,4,5-tetrahydrodipicolinate. L-Aspartate 4-semialdehyde + Pyruvate <=> (2S,4S)-4-Hydroxy-2,3,4,5-tetrahydrodipicolinate + H2O (R10147, EC 4.3.3.7). Catalysed by 4-hydroxy-tetrahydrodipicolinate synthase: PLICBS_008048 (28889515).
L-Xylulose <=> Xylitol. Xylitol + NADP+ <=> L-Xylulose + NADPH + H+ (R01904, EC 1.1.1.10). Catalysed by L-xylulose reductase: PLICBS_006111 (28884915); L-xylulose reductase: PLICBS_009551 (28890211).
Xylitol <=> D-Xylulose. Xylitol + NAD+ <=> D-Xylulose + NADH + H+ (R01896, EC 1.1.1.14, 1.1.1.9). Catalysed by L-iditol 2-dehydrogenase: PLICBS_006382 (28892594); D-xylulose reductase: PLICBS_005880 (28884656), PLICBS_009973 (28892276), PLICBS_003751 (90642792), PLICBS_007920 (90643275).
D-Xylulose <=> D-Xylulose 5-phosphate. ATP + D-Xylulose <=> ADP + D-Xylulose 5-phosphate (R01639, EC 2.7.1.17). Catalysed by xylulokinase: PLICBS_000645 (28883382).
